One subsystem of AGORA2 Moraxella catarrhalis 46P47B1, a genome-scale metabolic model of Moraxella catarrhalis 46P47B1, version 2.01: 9 reactions and 15 genes.
Reactions are grouped by the subsystem they have in other AGORA2 strains.

- 2-Hydroxybutyrate + NAD+ <-> 2-Oxobutanoate + H+ + NADH in the cytoplasm. 2-Hydroxybutyrate:NAD+ Oxidoreductase (EC 1.1.1.27), encoded by E9M_RS04455. Rhea 36374; KEGG R01000; MetaNetX MNXR94796.
- Acetoacetate + ATP + CoA -> Acetoacetyl-CoA + AMP + Diphosphate in the cytoplasm. Acetoacetyl Coenzyme A:Acetate Coa-Transferase (EC 6.2.1.16), encoded by unknown gene and (DQN50_RS06580 or E9M_RS01015 or E9M_RS01020). Rhea 16120; KEGG R01357; MetaNetX MNXR95136.
- ATP + H+ + Isobutyrate, 2-Methylpropanoate <-> 2-Methylpropanoyl phosphate + ADP in the cytoplasm. ATP:branched-chain-fatty-acid 1-phosphotransferase, encoded by DQN50_RS02785.
- (Z)-but-2-ene-1,2,3-tricarboxylate + H2O <-> (2S,3R)-3-hydroxybutane-1,2,3-tricarboxylate in the cytoplasm. 2-Methylisocitrate Dehydratase (EC 4.2.1.99), encoded by E9M_RS02865. MetaNetX MNXR3548.
- CoA + 3-oxopropanoate + NADP+ <-> H+ + Malonyl-CoA + NADPH in the cytoplasm. 3-Oxopropanoate:NADP+ oxidoreductase (decarboxylating, CoA-acetylating), encoded by asd or E9M_RS08325. MetaNetX MNXR8994.
- Malonyl-CoA + Pyruvate <-> Acetyl-CoA + Oxaloacetate in the cytoplasm. Malonyl CoA pyruvate carboxytransferase, encoded by WP_036331564.1 or WP_003663332.1 or E9M_RS02815. MetaNetX MNXR14578.
- (S)-methylmalonyl-CoA(5-) + Pyruvate <-> Oxaloacetate + Propanoyl-CoA in the cytoplasm. S 2 Methyl 3 oxopropanoyl CoA pyruvate carboxyltransferase, encoded by WP_036331564.1 or E9M_RS02815 or WP_003663332.1. MetaNetX MNXR84576.
- phosphate + Propanoyl-CoA -> CoA + Propanoyl phosphate in the cytoplasm. Phosphate acetyltransferase (EC 2.3.1.8), encoded by E9M_RS04295 or WP_003658487.1. MetaNetX MNXR4501.
- ADP + Propanoyl phosphate <-> ATP + Propionate in the cytoplasm. Propionate kinase (EC 2.7.2.1), encoded by WP_003657742.1 or E9M_RS04300. MetaNetX MNXR4375.

Subsystem: Propanoate metabolism